# Fatty acid metabolism - Mycolicibacterium pallens
KEGG pathway mpae01212
Organism: Mycolicibacterium pallens (Prokaryotes > Bacteria > Actinomycetota > Mycolicibacterium)
The steps and any description are KEGG's general ones. This genome's genes are matched to them by orthology.
Class: Pathway map

Fatty acid biosynthesis, elongation (module M00083, complete in this genome)
(1) Acetyl-[acyl-carrier protein] + Malonyl-[acyl-carrier protein] => Acetoacetyl-[acp]. Acetyl-[acyl-carrier protein] + Malonyl-[acyl-carrier protein] <=> Acetoacetyl-[acp] + CO2 + Acyl-carrier protein (R04355, EC 2.3.1.-). Catalysed by fatty acid synthase, bacteria type: K0O64_20780.
(2) Acetoacetyl-[acp] => (3R)-3-Hydroxybutanoyl-[acyl-carrier protein]. (3R)-3-Hydroxybutanoyl-[acyl-carrier protein] + NADP+ <=> Acetoacetyl-[acp] + NADPH + H+ (R04533, EC 1.1.1.100, 2.3.1.-). Catalysed by 3-oxoacyl-[acyl-carrier protein] reductase: K0O64_00370, K0O64_00465, K0O64_01615, K0O64_06005, K0O64_09280, K0O64_14625, K0O64_20030, K0O64_23775, K0O64_24170, fabG (K0O64_24235), fabG (K0O64_24815), K0O64_25990, K0O64_26785; fatty acid synthase, bacteria type: K0O64_20780.
(3) (3R)-3-Hydroxybutanoyl-[acyl-carrier protein] => But-2-enoyl-[acyl-carrier protein]. (3R)-3-Hydroxybutanoyl-[acyl-carrier protein] <=> But-2-enoyl-[acyl-carrier protein] + H2O (R04428, EC 2.3.1.-). Catalysed by fatty acid synthase, bacteria type: K0O64_20780.
(4) But-2-enoyl-[acyl-carrier protein] => Butyryl-[acp]. Butyryl-[acp] + NAD+ <=> But-2-enoyl-[acyl-carrier protein] + NADH + H+ (R04429, EC 1.3.1.9, 2.3.1.-). Catalysed by enoyl-[acyl-carrier protein] reductase II: K0O64_10670; fatty acid synthase, bacteria type: K0O64_20780.
(5) Butyryl-[acp] + Malonyl-[acyl-carrier protein] => 3-Oxohexanoyl-[acp]. Butyryl-[acp] + Malonyl-[acyl-carrier protein] <=> 3-Oxohexanoyl-[acp] + CO2 + Acyl-carrier protein (R04952, EC 2.3.1.-). Catalysed by fatty acid synthase, bacteria type: K0O64_20780.
(6) 3-Oxohexanoyl-[acp] => (3R)-3-Hydroxyhexanoyl-[acyl-carrier protein]. (3R)-3-Hydroxyhexanoyl-[acyl-carrier protein] + NADP+ <=> 3-Oxohexanoyl-[acp] + NADPH + H+ (R04953, EC 1.1.1.100, 2.3.1.-). Catalysed by 3-oxoacyl-[acyl-carrier protein] reductase: K0O64_00370, K0O64_00465, K0O64_01615, K0O64_06005, K0O64_09280, K0O64_14625, K0O64_20030, K0O64_23775, K0O64_24170, fabG, K0O64_25990, K0O64_26785; fatty acid synthase, bacteria type: K0O64_20780.
(7) (3R)-3-Hydroxyhexanoyl-[acyl-carrier protein] => trans-Hex-2-enoyl-[acp]. (3R)-3-Hydroxyhexanoyl-[acyl-carrier protein] <=> trans-Hex-2-enoyl-[acp] + H2O (R04954, EC 2.3.1.-). Catalysed by fatty acid synthase, bacteria type: K0O64_20780.
(8) trans-Hex-2-enoyl-[acp] => Hexanoyl-[acp]. Hexanoyl-[acp] + NAD+ <=> trans-Hex-2-enoyl-[acp] + NADH + H+ (R04955, EC 1.3.1.9, 2.3.1.-). Catalysed by enoyl-[acyl-carrier protein] reductase II: K0O64_10670; fatty acid synthase, bacteria type: K0O64_20780.
(9) Hexanoyl-[acp] + Malonyl-[acyl-carrier protein] => 3-Oxooctanoyl-[acp]. Hexanoyl-[acp] + Malonyl-[acyl-carrier protein] <=> 3-Oxooctanoyl-[acp] + CO2 + Acyl-carrier protein (R04957, EC 2.3.1.-). Catalysed by fatty acid synthase, bacteria type: K0O64_20780.
(10) 3-Oxooctanoyl-[acp] => (3R)-3-Hydroxyoctanoyl-[acyl-carrier protein]. (3R)-3-Hydroxyoctanoyl-[acyl-carrier protein] + NADP+ <=> 3-Oxooctanoyl-[acp] + NADPH + H+ (R04536, EC 1.1.1.100, 2.3.1.-). Catalysed by 3-oxoacyl-[acyl-carrier protein] reductase: K0O64_00370, K0O64_00465, K0O64_01615, K0O64_06005, K0O64_09280, K0O64_14625, K0O64_20030, K0O64_23775, K0O64_24170, fabG, K0O64_25990, K0O64_26785; fatty acid synthase, bacteria type: K0O64_20780.
(11) (3R)-3-Hydroxyoctanoyl-[acyl-carrier protein] => trans-Oct-2-enoyl-[acp]. (3R)-3-Hydroxyoctanoyl-[acyl-carrier protein] <=> trans-Oct-2-enoyl-[acp] + H2O (R04537, EC 2.3.1.-). Catalysed by fatty acid synthase, bacteria type: K0O64_20780.
(12) trans-Oct-2-enoyl-[acp] => Octanoyl-[acp]. Octanoyl-[acp] + NAD+ <=> trans-Oct-2-enoyl-[acp] + NADH + H+ (R04958, EC 1.3.1.9, 2.3.1.-). Catalysed by enoyl-[acyl-carrier protein] reductase II: K0O64_10670; fatty acid synthase, bacteria type: K0O64_20780.
(13) Octanoyl-[acp] + Malonyl-[acyl-carrier protein] => 3-Oxodecanoyl-[acp]. Octanoyl-[acp] + Malonyl-[acyl-carrier protein] <=> 3-Oxodecanoyl-[acp] + CO2 + Acyl-carrier protein (R04960, EC 2.3.1.-). Catalysed by fatty acid synthase, bacteria type: K0O64_20780.
(14) 3-Oxodecanoyl-[acp] => (3R)-3-Hydroxydecanoyl-[acyl-carrier protein]. (3R)-3-Hydroxydecanoyl-[acyl-carrier protein] + NADP+ <=> 3-Oxodecanoyl-[acp] + NADPH (R04534, EC 1.1.1.100, 2.3.1.-). Catalysed by 3-oxoacyl-[acyl-carrier protein] reductase: K0O64_00370, K0O64_00465, K0O64_01615, K0O64_06005, K0O64_09280, K0O64_14625, K0O64_20030, K0O64_23775, K0O64_24170, fabG, K0O64_25990, K0O64_26785; fatty acid synthase, bacteria type: K0O64_20780.
(15) (3R)-3-Hydroxydecanoyl-[acyl-carrier protein] => trans-Dec-2-enoyl-[acp]. (3R)-3-Hydroxydecanoyl-[acyl-carrier protein] <=> trans-Dec-2-enoyl-[acp] + H2O (R04535, EC 2.3.1.-). Catalysed by fatty acid synthase, bacteria type: K0O64_20780.
(16) trans-Dec-2-enoyl-[acp] => Decanoyl-[acp]. Decanoyl-[acp] + NAD+ <=> trans-Dec-2-enoyl-[acp] + NADH + H+ (R04961, EC 1.3.1.9, 2.3.1.-). Catalysed by enoyl-[acyl-carrier protein] reductase II: K0O64_10670; fatty acid synthase, bacteria type: K0O64_20780.
(17) Decanoyl-[acp] + Malonyl-[acyl-carrier protein] => 3-Oxododecanoyl-[acp]. Decanoyl-[acp] + Malonyl-[acyl-carrier protein] <=> 3-Oxododecanoyl-[acp] + CO2 + Acyl-carrier protein (R04963, EC 2.3.1.-). Catalysed by fatty acid synthase, bacteria type: K0O64_20780.
(18) 3-Oxododecanoyl-[acp] => (3R)-3-Hydroxydodecanoyl-[acyl-carrier protein]. (3R)-3-Hydroxydodecanoyl-[acyl-carrier protein] + NADP+ <=> 3-Oxododecanoyl-[acp] + NADPH + H+ (R04964, EC 1.1.1.100, 2.3.1.-). Catalysed by 3-oxoacyl-[acyl-carrier protein] reductase: K0O64_00370, K0O64_00465, K0O64_01615, K0O64_06005, K0O64_09280, K0O64_14625, K0O64_20030, K0O64_23775, K0O64_24170, fabG, K0O64_25990, K0O64_26785; fatty acid synthase, bacteria type: K0O64_20780.
(19) (3R)-3-Hydroxydodecanoyl-[acyl-carrier protein] => trans-Dodec-2-enoyl-[acp]. (3R)-3-Hydroxydodecanoyl-[acyl-carrier protein] <=> trans-Dodec-2-enoyl-[acp] + H2O (R04965, EC 2.3.1.-). Catalysed by fatty acid synthase, bacteria type: K0O64_20780.
(20) trans-Dodec-2-enoyl-[acp] => Dodecanoyl-[acyl-carrier protein]. Dodecanoyl-[acyl-carrier protein] + NAD+ <=> trans-Dodec-2-enoyl-[acp] + NADH + H+ (R04724, EC 1.3.1.9, 2.3.1.-). Catalysed by enoyl-[acyl-carrier protein] reductase II: K0O64_10670; fatty acid synthase, bacteria type: K0O64_20780.
(21) Dodecanoyl-[acyl-carrier protein] + Malonyl-[acyl-carrier protein] => 3-Oxotetradecanoyl-[acp]. Dodecanoyl-[acyl-carrier protein] + Malonyl-[acyl-carrier protein] <=> 3-Oxotetradecanoyl-[acp] + CO2 + Acyl-carrier protein (R04726, EC 2.3.1.-). Catalysed by fatty acid synthase, bacteria type: K0O64_20780.
(22) 3-Oxotetradecanoyl-[acp] => (3R)-3-Hydroxytetradecanoyl-[acyl-carrier protein]. (3R)-3-Hydroxytetradecanoyl-[acyl-carrier protein] + NADP+ <=> 3-Oxotetradecanoyl-[acp] + NADPH + H+ (R04566, EC 1.1.1.100, 2.3.1.-). Catalysed by 3-oxoacyl-[acyl-carrier protein] reductase: K0O64_00370, K0O64_00465, K0O64_01615, K0O64_06005, K0O64_09280, K0O64_14625, K0O64_20030, K0O64_23775, K0O64_24170, fabG, K0O64_25990, K0O64_26785; fatty acid synthase, bacteria type: K0O64_20780.
(23) (3R)-3-Hydroxytetradecanoyl-[acyl-carrier protein] => trans-Tetradec-2-enoyl-[acp]. (3R)-3-Hydroxytetradecanoyl-[acyl-carrier protein] <=> trans-Tetradec-2-enoyl-[acp] + H2O (R04568, EC 2.3.1.-). Catalysed by fatty acid synthase, bacteria type: K0O64_20780.
(24) trans-Tetradec-2-enoyl-[acp] => Tetradecanoyl-[acp]. Tetradecanoyl-[acp] + NAD+ <=> trans-Tetradec-2-enoyl-[acp] + NADH + H+ (R04966, EC 1.3.1.9, 2.3.1.-). Catalysed by enoyl-[acyl-carrier protein] reductase II: K0O64_10670; fatty acid synthase, bacteria type: K0O64_20780.
(25) Tetradecanoyl-[acp] + Malonyl-[acyl-carrier protein] => 3-Oxohexadecanoyl-[acp]. Tetradecanoyl-[acp] + Malonyl-[acyl-carrier protein] <=> 3-Oxohexadecanoyl-[acp] + CO2 + Acyl-carrier protein (R04968, EC 2.3.1.-). Catalysed by fatty acid synthase, bacteria type: K0O64_20780.
(26) 3-Oxohexadecanoyl-[acp] => (3R)-3-Hydroxypalmitoyl-[acyl-carrier protein]. (3R)-3-Hydroxypalmitoyl-[acyl-carrier protein] + NADP+ <=> 3-Oxohexadecanoyl-[acp] + NADPH + H+ (R04543, EC 1.1.1.100, 2.3.1.-). Catalysed by 3-oxoacyl-[acyl-carrier protein] reductase: K0O64_00370, K0O64_00465, K0O64_01615, K0O64_06005, K0O64_09280, K0O64_14625, K0O64_20030, K0O64_23775, K0O64_24170, fabG, K0O64_25990, K0O64_26785; fatty acid synthase, bacteria type: K0O64_20780.
(27) (3R)-3-Hydroxypalmitoyl-[acyl-carrier protein] => trans-Hexadec-2-enoyl-[acp]. (3R)-3-Hydroxypalmitoyl-[acyl-carrier protein] <=> trans-Hexadec-2-enoyl-[acp] + H2O (R04544, EC 2.3.1.-). Catalysed by fatty acid synthase, bacteria type: K0O64_20780.
(28) trans-Hexadec-2-enoyl-[acp] => Hexadecanoyl-[acp]. Hexadecanoyl-[acp] + NAD+ <=> trans-Hexadec-2-enoyl-[acp] + NADH + H+ (R04969, EC 1.3.1.9, 2.3.1.-). Catalysed by enoyl-[acyl-carrier protein] reductase II: K0O64_10670; fatty acid synthase, bacteria type: K0O64_20780.

beta-Oxidation (module M00087, complete in this genome)
(1) Palmitoyl-CoA => trans-Hexadec-2-enoyl-CoA. Palmitoyl-CoA + FAD <=> trans-Hexadec-2-enoyl-CoA + FADH2 (R01279, EC 1.3.3.6, 1.3.8.7, 1.3.8.8). Catalysed by acyl-CoA oxidase: K0O64_19070; acyl-CoA dehydrogenase: K0O64_00675, K0O64_00990, K0O64_01460, K0O64_02360, K0O64_08300, K0O64_08390, K0O64_12765, K0O64_14590, K0O64_20820, K0O64_21305, K0O64_21530, K0O64_21545, K0O64_23625, K0O64_27850, K0O64_27920; long-chain-acyl-CoA dehydrogenase: K0O64_11470.
(2) trans-Hexadec-2-enoyl-CoA <=> (S)-3-Hydroxyhexadecanoyl-CoA. (S)-3-Hydroxyhexadecanoyl-CoA <=> trans-Hexadec-2-enoyl-CoA + H2O (R04738, EC 4.2.1.17). Catalysed by enoyl-CoA hydratase: K0O64_05800, K0O64_09510, K0O64_13360, K0O64_20570; 3-hydroxyacyl-CoA dehydrogenase / enoyl-CoA hydratase / 3-hydroxybutyryl-CoA epimerase: K0O64_24470.
(3) (S)-3-Hydroxyhexadecanoyl-CoA <=> 3-Oxopalmitoyl-CoA. (S)-3-Hydroxyhexadecanoyl-CoA + NAD+ <=> 3-Oxopalmitoyl-CoA + NADH + H+ (R04737, EC 1.1.1.35). Catalysed by 3-hydroxyacyl-CoA dehydrogenase / enoyl-CoA hydratase / 3-hydroxybutyryl-CoA epimerase: K0O64_24470.
(4) 3-Oxopalmitoyl-CoA <=> Tetradecanoyl-CoA + Acetyl-CoA. Tetradecanoyl-CoA + Acetyl-CoA <=> CoA + 3-Oxopalmitoyl-CoA (R03991, EC 2.3.1.16). Catalysed by acetyl-CoA acyltransferase: K0O64_21600, K0O64_25915, K0O64_25980, K0O64_02675, K0O64_05735, K0O64_06190, K0O64_12690, K0O64_14985, K0O64_21535.
(5) Tetradecanoyl-CoA => trans-Tetradec-2-enoyl-CoA. Tetradecanoyl-CoA + FAD <=> trans-Tetradec-2-enoyl-CoA + FADH2 (R03990, EC 1.3.3.6, 1.3.8.7, 1.3.8.8). Catalysed by acyl-CoA oxidase: K0O64_19070; acyl-CoA dehydrogenase: K0O64_00675, K0O64_00990, K0O64_01460, K0O64_02360, K0O64_08300, K0O64_08390, K0O64_12765, K0O64_14590, K0O64_20820, K0O64_21305, K0O64_21530, K0O64_21545, K0O64_23625, K0O64_27850, K0O64_27920; long-chain-acyl-CoA dehydrogenase: K0O64_11470.
(6) trans-Tetradec-2-enoyl-CoA <=> (S)-3-Hydroxytetradecanoyl-CoA. (S)-3-Hydroxytetradecanoyl-CoA <=> trans-Tetradec-2-enoyl-CoA + H2O (R04740, EC 4.2.1.17). Catalysed by enoyl-CoA hydratase: K0O64_05800, K0O64_09510, K0O64_13360, K0O64_20570; 3-hydroxyacyl-CoA dehydrogenase / enoyl-CoA hydratase / 3-hydroxybutyryl-CoA epimerase: K0O64_24470.
(7) (S)-3-Hydroxytetradecanoyl-CoA <=> 3-Oxotetradecanoyl-CoA. (S)-3-Hydroxytetradecanoyl-CoA + NAD+ <=> 3-Oxotetradecanoyl-CoA + NADH (R04739, EC 1.1.1.35). Catalysed by 3-hydroxyacyl-CoA dehydrogenase / enoyl-CoA hydratase / 3-hydroxybutyryl-CoA epimerase: K0O64_24470.
(8) 3-Oxotetradecanoyl-CoA <=> Lauroyl-CoA + Acetyl-CoA. Lauroyl-CoA + Acetyl-CoA <=> CoA + 3-Oxotetradecanoyl-CoA (R03858, EC 2.3.1.16). Catalysed by acetyl-CoA acyltransferase: K0O64_21600, K0O64_25915, K0O64_25980, K0O64_02675, K0O64_05735, K0O64_06190, K0O64_12690, K0O64_14985, K0O64_21535.
(9) Lauroyl-CoA => 2-trans-Dodecenoyl-CoA. Lauroyl-CoA + FAD <=> 2-trans-Dodecenoyl-CoA + FADH2 (R03857, EC 1.3.3.6, 1.3.8.7, 1.3.8.8). Catalysed by acyl-CoA oxidase: K0O64_19070; acyl-CoA dehydrogenase: K0O64_00675, K0O64_00990, K0O64_01460, K0O64_02360, K0O64_08300, K0O64_08390, K0O64_12765, K0O64_14590, K0O64_20820, K0O64_21305, K0O64_21530, K0O64_21545, K0O64_23625, K0O64_27850, K0O64_27920; long-chain-acyl-CoA dehydrogenase: K0O64_11470.
(10) 2-trans-Dodecenoyl-CoA <=> (S)-3-Hydroxydodecanoyl-CoA. (S)-3-Hydroxydodecanoyl-CoA <=> 2-trans-Dodecenoyl-CoA + H2O (R04170, EC 4.2.1.17). Catalysed by enoyl-CoA hydratase: K0O64_05800, K0O64_09510, K0O64_13360, K0O64_20570; 3-hydroxyacyl-CoA dehydrogenase / enoyl-CoA hydratase / 3-hydroxybutyryl-CoA epimerase: K0O64_24470.
(11) (S)-3-Hydroxydodecanoyl-CoA <=> 3-Oxododecanoyl-CoA. (S)-3-Hydroxydodecanoyl-CoA + NAD+ <=> 3-Oxododecanoyl-CoA + NADH + H+ (R04741, EC 1.1.1.35). Catalysed by 3-hydroxyacyl-CoA dehydrogenase / enoyl-CoA hydratase / 3-hydroxybutyryl-CoA epimerase: K0O64_24470.
(12) 3-Oxododecanoyl-CoA <=> Decanoyl-CoA + Acetyl-CoA. Decanoyl-CoA + Acetyl-CoA <=> CoA + 3-Oxododecanoyl-CoA (R04742, EC 2.3.1.16). Catalysed by acetyl-CoA acyltransferase: K0O64_21600, K0O64_25915, K0O64_25980, K0O64_02675, K0O64_05735, K0O64_06190, K0O64_12690, K0O64_14985, K0O64_21535.
(13) Decanoyl-CoA => trans-Dec-2-enoyl-CoA. Decanoyl-CoA + FAD <=> trans-Dec-2-enoyl-CoA + FADH2 (R04754, EC 1.3.3.6, 1.3.8.7, 1.3.8.8). Catalysed by acyl-CoA oxidase: K0O64_19070; acyl-CoA dehydrogenase: K0O64_00675, K0O64_00990, K0O64_01460, K0O64_02360, K0O64_08300, K0O64_08390, K0O64_12765, K0O64_14590, K0O64_20820, K0O64_21305, K0O64_21530, K0O64_21545, K0O64_23625, K0O64_27850, K0O64_27920; long-chain-acyl-CoA dehydrogenase: K0O64_11470.
(14) trans-Dec-2-enoyl-CoA <=> (S)-Hydroxydecanoyl-CoA. (S)-Hydroxydecanoyl-CoA <=> trans-Dec-2-enoyl-CoA + H2O (R04744, EC 4.2.1.17). Catalysed by enoyl-CoA hydratase: K0O64_05800, K0O64_09510, K0O64_13360, K0O64_20570; 3-hydroxyacyl-CoA dehydrogenase / enoyl-CoA hydratase / 3-hydroxybutyryl-CoA epimerase: K0O64_24470.
(15) (S)-Hydroxydecanoyl-CoA <=> 3-Oxodecanoyl-CoA. Reaction R04743. No gene is listed for this step.
(16) 3-Oxodecanoyl-CoA <=> Octanoyl-CoA + Acetyl-CoA. Octanoyl-CoA + Acetyl-CoA <=> CoA + 3-Oxodecanoyl-CoA (R03778, EC 2.3.1.16). Catalysed by acetyl-CoA acyltransferase: K0O64_21600, K0O64_25915, K0O64_25980, K0O64_02675, K0O64_05735, K0O64_06190, K0O64_12690, K0O64_14985, K0O64_21535.
(17) Octanoyl-CoA => trans-Oct-2-enoyl-CoA. Octanoyl-CoA + FAD <=> trans-Oct-2-enoyl-CoA + FADH2 (R03777, EC 1.3.3.6, 1.3.8.7, 1.3.8.8). Catalysed by acyl-CoA oxidase: K0O64_19070; acyl-CoA dehydrogenase: K0O64_00675, K0O64_00990, K0O64_01460, K0O64_02360, K0O64_08300, K0O64_08390, K0O64_12765, K0O64_14590, K0O64_20820, K0O64_21305, K0O64_21530, K0O64_21545, K0O64_23625, K0O64_27850, K0O64_27920; long-chain-acyl-CoA dehydrogenase: K0O64_11470.
(18) trans-Oct-2-enoyl-CoA <=> (S)-3-Hydroxyoctanoyl-CoA. (S)-3-Hydroxyoctanoyl-CoA <=> trans-Oct-2-enoyl-CoA + H2O (R04746, EC 4.2.1.17). Catalysed by enoyl-CoA hydratase: K0O64_05800, K0O64_09510, K0O64_13360, K0O64_20570; 3-hydroxyacyl-CoA dehydrogenase / enoyl-CoA hydratase / 3-hydroxybutyryl-CoA epimerase: K0O64_24470.
(19) (S)-3-Hydroxyoctanoyl-CoA <=> 3-Oxooctanoyl-CoA. (S)-3-Hydroxyoctanoyl-CoA + NAD+ <=> 3-Oxooctanoyl-CoA + NADH + H+ (R04745, EC 1.1.1.35). Catalysed by 3-hydroxyacyl-CoA dehydrogenase / enoyl-CoA hydratase / 3-hydroxybutyryl-CoA epimerase: K0O64_24470.
(20) 3-Oxooctanoyl-CoA <=> Hexanoyl-CoA + Acetyl-CoA. Hexanoyl-CoA + Acetyl-CoA <=> CoA + 3-Oxooctanoyl-CoA (R04747, EC 2.3.1.16). Catalysed by acetyl-CoA acyltransferase: K0O64_21600, K0O64_25915, K0O64_25980, K0O64_02675, K0O64_05735, K0O64_06190, K0O64_12690, K0O64_14985, K0O64_21535.
(21) Hexanoyl-CoA => trans-Hex-2-enoyl-CoA. Hexanoyl-CoA + FAD <=> trans-Hex-2-enoyl-CoA + FADH2 (R04751, EC 1.3.3.6, 1.3.8.7, 1.3.8.8). Catalysed by acyl-CoA oxidase: K0O64_19070; acyl-CoA dehydrogenase: K0O64_00675, K0O64_00990, K0O64_01460, K0O64_02360, K0O64_08300, K0O64_08390, K0O64_12765, K0O64_14590, K0O64_20820, K0O64_21305, K0O64_21530, K0O64_21545, K0O64_23625, K0O64_27850, K0O64_27920; long-chain-acyl-CoA dehydrogenase: K0O64_11470.
(22) trans-Hex-2-enoyl-CoA <=> (S)-Hydroxyhexanoyl-CoA. (S)-Hydroxyhexanoyl-CoA <=> trans-Hex-2-enoyl-CoA + H2O (R04749, EC 4.2.1.17). Catalysed by enoyl-CoA hydratase: K0O64_05800, K0O64_09510, K0O64_13360, K0O64_20570; 3-hydroxyacyl-CoA dehydrogenase / enoyl-CoA hydratase / 3-hydroxybutyryl-CoA epimerase: K0O64_24470.
(23) (S)-Hydroxyhexanoyl-CoA <=> 3-Oxohexanoyl-CoA. (S)-Hydroxyhexanoyl-CoA + NAD+ <=> 3-Oxohexanoyl-CoA + NADH + H+ (R04748, EC 1.1.1.35). Catalysed by 3-hydroxyacyl-CoA dehydrogenase / enoyl-CoA hydratase / 3-hydroxybutyryl-CoA epimerase: K0O64_24470.
(24) 3-Oxohexanoyl-CoA <=> Butanoyl-CoA + Acetyl-CoA. Acetyl-CoA + Butanoyl-CoA <=> CoA + 3-Oxohexanoyl-CoA (R01177, EC 2.3.1.16, 2.3.1.9). Catalysed by acetyl-CoA C-acetyltransferase: K0O64_01620, K0O64_05815, K0O64_07020, K0O64_15930, K0O64_21315, K0O64_21400, K0O64_21600, K0O64_21880, K0O64_23710, K0O64_24010, K0O64_24475, K0O64_24750, K0O64_24810, K0O64_25780, K0O64_25915, K0O64_25980; acetyl-CoA acyltransferase: K0O64_21600, K0O64_25915, K0O64_25980, K0O64_02675, K0O64_05735, K0O64_06190, K0O64_12690, K0O64_14985, K0O64_21535.
(25) Butanoyl-CoA <=> Crotonoyl-CoA. Butanoyl-CoA + FAD <=> FADH2 + Crotonoyl-CoA (R01175, EC 1.3.3.6, 1.3.8.7). Catalysed by acyl-CoA oxidase: K0O64_19070; acyl-CoA dehydrogenase: K0O64_00675, K0O64_00990, K0O64_01460, K0O64_02360, K0O64_08300, K0O64_08390, K0O64_12765, K0O64_14590, K0O64_20820, K0O64_21305, K0O64_21530, K0O64_21545, K0O64_23625, K0O64_27850, K0O64_27920.
(26) Crotonoyl-CoA <=> (S)-3-Hydroxybutanoyl-CoA. (S)-3-Hydroxybutanoyl-CoA <=> Crotonoyl-CoA + H2O (R03026, EC 4.2.1.17). Catalysed by enoyl-CoA hydratase: K0O64_05800, K0O64_09510, K0O64_13360, K0O64_20570; 3-hydroxyacyl-CoA dehydrogenase / enoyl-CoA hydratase / 3-hydroxybutyryl-CoA epimerase: K0O64_24470.
(27) (S)-3-Hydroxybutanoyl-CoA <=> Acetoacetyl-CoA. (S)-3-Hydroxybutanoyl-CoA + NAD+ <=> Acetoacetyl-CoA + NADH + H+ (R01975, EC 1.1.1.35). Catalysed by 3-hydroxyacyl-CoA dehydrogenase / enoyl-CoA hydratase / 3-hydroxybutyryl-CoA epimerase: K0O64_24470.
(28) Acetoacetyl-CoA <=> Acetyl-CoA. 2 Acetyl-CoA <=> CoA + Acetoacetyl-CoA (R00238, EC 2.3.1.16, 2.3.1.9). Catalysed by acetyl-CoA C-acetyltransferase: K0O64_01620, K0O64_05815, K0O64_07020, K0O64_15930, K0O64_21315, K0O64_21400, K0O64_21600, K0O64_21880, K0O64_23710, K0O64_24010, K0O64_24475, K0O64_24750, K0O64_24810, K0O64_25780, K0O64_25915, K0O64_25980; acetyl-CoA acyltransferase: K0O64_21600, K0O64_25915, K0O64_25980, K0O64_02675, K0O64_05735, K0O64_06190, K0O64_12690, K0O64_14985, K0O64_21535.

Fatty acid biosynthesis, initiation (module M00082, complete in this genome)
(1) Acetyl-CoA => Malonyl-CoA. ATP + Acetyl-CoA + HCO3- <=> ADP + Orthophosphate + Malonyl-CoA (R00742, EC 6.4.1.2). Catalysed by acetyl-CoA carboxylase biotin carboxyl carrier protein: K0O64_07675; acetyl-CoA/propionyl-CoA/long-chain acyl-CoA carboxylase, biotin carboxylase, biotin carboxyl carrier protein: K0O64_07315; acetyl-CoA/propionyl-CoA carboxylase carboxyl transferase subunit: K0O64_18635.
(2) Malonyl-CoA => Malonyl-[acyl-carrier protein]. Malonyl-CoA + Acyl-carrier protein <=> CoA + Malonyl-[acyl-carrier protein] (R01626, EC 2.3.1.39, 2.3.1.-). Catalysed by [acyl-carrier-protein] S-malonyltransferase: K0O64_04880, K0O64_18615; fatty acid synthase, bacteria type: K0O64_20780.
(3) From the substrate of step 1: Acetyl-CoA => Acetyl-[acyl-carrier protein]. Acetyl-CoA + Acyl-carrier protein <=> CoA + Acetyl-[acyl-carrier protein] (R01624, EC 2.3.1.-). Catalysed by fatty acid synthase, bacteria type: K0O64_20780.
(4) Acetyl-[acyl-carrier protein] + Malonyl-[acyl-carrier protein] => Acetoacetyl-[acp]. Reaction R04355 (K0O64_20780), as in step 1 of module M00083.
- Alternative to steps 3-4: Acetyl-CoA + Malonyl-[acyl-carrier protein] => Acetoacetyl-[acp]. Acetyl-CoA + Malonyl-[acyl-carrier protein] <=> Acetoacetyl-[acp] + CoA + CO2 (R10707, EC 2.3.1.180). Catalysed by 3-oxoacyl-[acyl-carrier-protein] synthase III: K0O64_05355, K0O64_11915, K0O64_11920.

Further reactions
- (6Z,9Z,12Z,15Z,18Z,21Z)-Tetracosahexaenoyl-CoA => (2E,6Z,9Z,12Z,15Z,18Z,21Z)-Tetracosaheptaenoyl-CoA. (6Z,9Z,12Z,15Z,18Z,21Z)-Tetracosahexaenoyl-CoA + Oxygen <=> (2E,6Z,9Z,12Z,15Z,18Z,21Z)-Tetracosaheptaenoyl-CoA + Hydrogen peroxide (R07934, EC 1.3.3.6). Catalysed by acyl-CoA oxidase: K0O64_19070.
- (6Z,9Z,12Z,15Z,18Z)-Tetracosapentaenoyl-CoA => (2E,6Z,9Z,12Z,15Z,18Z)-Tetracosahexaenoyl-CoA. (6Z,9Z,12Z,15Z,18Z)-Tetracosapentaenoyl-CoA + Oxygen <=> (2E,6Z,9Z,12Z,15Z,18Z)-Tetracosahexaenoyl-CoA + Hydrogen peroxide (R07950, EC 1.3.3.6). Catalysed by acyl-CoA oxidase: K0O64_19070.
- Hexadecanoic acid => Palmitoyl-CoA. ATP + Hexadecanoic acid + CoA <=> AMP + Palmitoyl-CoA + Diphosphate (R01280, EC 6.2.1.3). Catalysed by long-chain-fatty-acid---CoA ligase: K0O64_12020, K0O64_18130, K0O64_21630, K0O64_24465.
- Hexadecanoyl-[acp] => 3-Oxostearoyl-[acp]. Hexadecanoyl-[acp] + Malonyl-[acyl-carrier protein] <=> 3-Oxostearoyl-[acp] + Acyl-carrier protein + CO2 (R07762, EC 2.3.1.-). Catalysed by fatty acid synthase, bacteria type: K0O64_20780.
- 3-Oxostearoyl-[acp] => (3R)-3-Hydroxyoctadecanoyl-[acyl-carrier protein]. 3-Oxostearoyl-[acp] + NADPH + H+ <=> (3R)-3-Hydroxyoctadecanoyl-[acyl-carrier protein] + NADP+ (R07763, EC 1.1.1.100, 2.3.1.-). Catalysed by 3-oxoacyl-[acyl-carrier protein] reductase: K0O64_00370, K0O64_00465, K0O64_01615, K0O64_06005, K0O64_09280, K0O64_14625, K0O64_20030, K0O64_23775, K0O64_24170, fabG, K0O64_25990, K0O64_26785; fatty acid synthase, bacteria type: K0O64_20780.
- (3R)-3-Hydroxyoctadecanoyl-[acyl-carrier protein] => (2E)-Octadecenoyl-[acp]. (3R)-3-Hydroxyoctadecanoyl-[acyl-carrier protein] <=> (2E)-Octadecenoyl-[acp] + H2O (R07764, EC 2.3.1.-). Catalysed by fatty acid synthase, bacteria type: K0O64_20780.
- (2E)-Octadecenoyl-[acp] => Octadecanoyl-[acyl-carrier protein]. (2E)-Octadecenoyl-[acp] + NADH + H+ <=> Octadecanoyl-[acyl-carrier protein] + NAD+ (R07765, EC 1.3.1.9, 2.3.1.-). Catalysed by enoyl-[acyl-carrier protein] reductase II: K0O64_10670; fatty acid synthase, bacteria type: K0O64_20780.
- Links Octadecanoyl-[acyl-carrier protein] and Oleoyl-[acyl-carrier protein]. Octadecanoyl-[acyl-carrier protein] + 2 Reduced ferredoxin + Oxygen + 2 H+ <=> Oleoyl-[acyl-carrier protein] + 2 Oxidized ferredoxin + 2 H2O (R03370, EC 1.14.19.2). Catalysed by acyl-[acyl-carrier protein] desaturase: K0O64_25010; acyl-[acyl-carrier protein] desaturase: K0O64_05930.
- Hexadecanoyl-[acp] => Palmitoyl-CoA. Hexadecanoyl-[acp] + CoA <=> Palmitoyl-CoA + Acyl-carrier protein (R10700, EC 2.3.1.-). Catalysed by fatty acid synthase, bacteria type: K0O64_20780.
- Links Stearoyl-CoA and Oleoyl-CoA. Stearoyl-CoA + NADPH + H+ + Oxygen <=> Oleoyl-CoA + NADP+ + 2 H2O (R12048, EC 1.14.19.-). Catalysed by NADPH-dependent stearoyl-CoA 9-desaturase: K0O64_00745, K0O64_07605, K0O64_16450; stearoyl-CoA 9-desaturase NADPH oxidoreductase: K0O64_00740, K0O64_07600.

Modules complete in this genome
- beta-Oxidation, acyl-CoA synthesis (M00086)
- Fatty acid biosynthesis, initiation (M00082)
- Fatty acid biosynthesis, elongation (M00083)
- beta-Oxidation (M00087)

Related pathways
- Citrate cycle (TCA cycle)
